Citrate cycle (TCA cycle) - Xylella fastidiosa Hib4
KEGG pathway xfh00020
Organism: Xylella fastidiosa Hib4 (Prokaryotes > Bacteria > other Gammaproteobacteria > Xylella)
Genes are placed on KEGG's reference pathway by orthology. The organism may not use every step.
Class: Metabolism > Carbohydrate metabolism

[Citrate cycle (TCA cycle, Krebs cycle) (module M00009, complete in this genome)]
1. Acetyl-CoA + Oxaloacetate <=> Citrate. Citrate + CoA <=> Acetyl-CoA + H2O + Oxaloacetate (R00351, EC 2.3.3.1). Catalysed by citrate synthase: gltA (XFHB_04515).
2. Citrate <=> Isocitrate. Citrate <=> cis-Aconitate + H2O (R01325, EC 4.2.1.3). Catalysed by aconitate hydratase: acnA (XFHB_01190); aconitate hydratase 2 / 2-methylisocitrate dehydratase: acnB (XFHB_01205). Then: Isocitrate <=> cis-Aconitate + H2O (R01900, EC 4.2.1.3). Catalysed by aconitate hydratase: acnA; aconitate hydratase 2 / 2-methylisocitrate dehydratase: acnB. Alternatively: Citrate <=> Isocitrate (R01324, EC 4.2.1.3). Catalysed by aconitate hydratase: acnA; aconitate hydratase 2 / 2-methylisocitrate dehydratase: acnB.
3. Isocitrate => 2-Oxoglutarate. Isocitrate + NADP+ <=> Oxalosuccinate + NADPH + H+ (R01899, EC 1.1.1.42). Catalysed by isocitrate dehydrogenase: XFHB_12535. Then: Oxalosuccinate <=> 2-Oxoglutarate + CO2 (R00268, EC 1.1.1.42). Catalysed by isocitrate dehydrogenase: XFHB_12535. Alternatively: Isocitrate + NADP+ <=> 2-Oxoglutarate + CO2 + NADPH + H+ (R00267, EC 1.1.1.42). Catalysed by isocitrate dehydrogenase: XFHB_12535. Alternatively: Isocitrate + NAD+ <=> 2-Oxoglutarate + CO2 + NADH + H+ (R00709, EC 1.1.1.41). Catalysed by isocitrate dehydrogenase (NAD+): XFHB_12125.
4. 2-Oxoglutarate + Enzyme N6-(lipoyl)lysine => [Dihydrolipoyllysine-residue succinyltransferase] S-succinyldihydrolipoyllysine. 2-Oxoglutarate + Thiamin diphosphate <=> 3-Carboxy-1-hydroxypropyl-ThPP + CO2 (R00621, EC 1.2.4.2). Catalysed by 2-oxoglutarate dehydrogenase E1 component: sucA (XFHB_04580). Then: 3-Carboxy-1-hydroxypropyl-ThPP + Enzyme N6-(lipoyl)lysine <=> [Dihydrolipoyllysine-residue succinyltransferase] S-succinyldihydrolipoyllysine + Thiamin diphosphate (R03316, EC 1.2.4.2). Catalysed by 2-oxoglutarate dehydrogenase E1 component: sucA. Alternatively: 2-Oxoglutarate + Enzyme N6-(lipoyl)lysine <=> [Dihydrolipoyllysine-residue succinyltransferase] S-succinyldihydrolipoyllysine + CO2 (R01700, EC 1.2.4.2). Catalysed by 2-oxoglutarate dehydrogenase E1 component: sucA.
5. [Dihydrolipoyllysine-residue succinyltransferase] S-succinyldihydrolipoyllysine <=> Succinyl-CoA + Enzyme N6-(dihydrolipoyl)lysine. Succinyl-CoA + Enzyme N6-(dihydrolipoyl)lysine <=> CoA + [Dihydrolipoyllysine-residue succinyltransferase] S-succinyldihydrolipoyllysine (R02570, EC 2.3.1.61). Catalysed by 2-oxoglutarate dehydrogenase E2 component (dihydrolipoamide succinyltransferase): sucB (XFHB_04575).
6. Enzyme N6-(dihydrolipoyl)lysine <=> Enzyme N6-(lipoyl)lysine. Enzyme N6-(dihydrolipoyl)lysine + NAD+ <=> Enzyme N6-(lipoyl)lysine + NADH + H+ (R07618, EC 1.8.1.4). Catalysed by dihydrolipoyl dehydrogenase: lpdA (XFHB_04565), lpdA (XFHB_11015).
7. Succinyl-CoA <=> Succinate. ATP + Succinate + CoA <=> ADP + Orthophosphate + Succinyl-CoA (R00405, EC 6.2.1.5). Catalysed by succinyl-CoA synthetase alpha subunit: sucD (XFHB_11920); succinyl-CoA synthetase beta subunit: sucC (XFHB_11915).
8. Succinate <=> Fumarate. Quinone + Succinate <=> Hydroquinone + Fumarate (R02164, EC 1.3.5.1). Catalysed by succinate dehydrogenase flavoprotein subunit: XFHB_10155; succinate dehydrogenase iron-sulfur subunit: XFHB_10150; succinate dehydrogenase cytochrome b subunit: sdhC (XFHB_10165); succinate dehydrogenase membrane anchor subunit: sdhD (XFHB_10160).
9. Fumarate <=> (S)-Malate. (S)-Malate <=> Fumarate + H2O (R01082, EC 4.2.1.2). Catalysed by fumarate hydratase, class I: XFHB_06060; fumarate hydratase, class II: XFHB_04600.
10. (S)-Malate => Oxaloacetate. (S)-Malate + NAD+ <=> Oxaloacetate + NADH + H+ (R00342, EC 1.1.1.37). Catalysed by malate dehydrogenase: XFHB_09580. Alternatively: (S)-Malate + Quinone <=> Oxaloacetate + Hydroquinone (R00361, EC 1.1.5.4). Catalysed by malate dehydrogenase (quinone): mqo (XFHB_10685).

[Pyruvate oxidation, pyruvate => acetyl-CoA (module M00307, complete in this genome)]
1. Pyruvate + Thiamin diphosphate => 2-(alpha-Hydroxyethyl)thiamine diphosphate. Pyruvate + Thiamin diphosphate <=> 2-(alpha-Hydroxyethyl)thiamine diphosphate + CO2 (R00014, EC 1.2.4.1). Catalysed by pyruvate dehydrogenase E1 component: aceE (XFHB_02720).
2. 2-(alpha-Hydroxyethyl)thiamine diphosphate + Enzyme N6-(lipoyl)lysine <=> [Dihydrolipoyllysine-residue acetyltransferase] S-acetyldihydrolipoyllysine + Thiamin diphosphate (R03270, EC 1.2.4.1). Catalysed by pyruvate dehydrogenase E1 component: aceE.
3. [Dihydrolipoyllysine-residue acetyltransferase] S-acetyldihydrolipoyllysine <=> Acetyl-CoA + Enzyme N6-(dihydrolipoyl)lysine. Acetyl-CoA + Enzyme N6-(dihydrolipoyl)lysine <=> CoA + [Dihydrolipoyllysine-residue acetyltransferase] S-acetyldihydrolipoyllysine (R02569, EC 2.3.1.12). Catalysed by pyruvate dehydrogenase E2 component (dihydrolipoyllysine-residue acetyltransferase): aceF (XFHB_11010).
- Alternative to steps 1-3: Pyruvate => Acetyl-CoA. Pyruvate + CoA + NAD+ <=> Acetyl-CoA + CO2 + NADH + H+ (R00209, EC 1.2.1.104). Catalysed by pyruvate dehydrogenase E1 component: aceE; dihydrolipoyl dehydrogenase: lpdA; pyruvate dehydrogenase E2 component (dihydrolipoyllysine-residue acetyltransferase): aceF.
4. Enzyme N6-(dihydrolipoyl)lysine <=> Enzyme N6-(lipoyl)lysine. Reaction R07618 (lpdA), as in step 6 of module M00009.

[Modules complete in this genome]
- Citrate cycle, first carbon oxidation, oxaloacetate => 2-oxoglutarate (M00010)
- Citrate cycle, second carbon oxidation, 2-oxoglutarate => oxaloacetate (M00011)
- Citrate cycle (TCA cycle, Krebs cycle) (M00009)
- Pyruvate oxidation, pyruvate => acetyl-CoA (M00307)
